P3_C9 (Mvgnu/glyclact): Vitamin B6 metabolism
Organism: an organism or community that the file does not name
3 reactions and 1 gene.
The model file names no subsystems; reactions are grouped by the subsystem or pathway that their identifiers have in BiGG, VMH, KEGG or MetaCyc, so a group may be only a fragment of its pathway.

1. Pyridoxamine-pyruvic transaminase (PDYXPT_c)
   Pyridoxamine + Pyruvate <-> L-Alanine + Pyridoxal  (cytosol)

2. Pyridoxine:NADP+ 4-oxidoreductase (PYDXOR), EC 1.1.1.65
   H+ + Nicotinamide adenine dinucleotide phosphate - reduced + Pyridoxal -> Nicotinamide adenine dinucleotide phosphate + Pyridoxine  (cytosol)

3. Pyridoxine oxidase (PYDXNO), EC 1.1.3.12, 1.4.3.5
   O2 + Pyridoxine -> Hydrogen peroxide + Pyridoxal  (cytosol)
   Genes: ANFKBPLA_00817